Galactose metabolism in Enterococcus faecalis UAA906
Subsystem of AGORA2 Enterococcus faecalis UAA906, a genome-scale metabolic model of Enterococcus faecalis UAA906, version 2.01. It holds 8 reactions and 13 genes.

reaction | equation | compartment | EC | gene rule | PMID
galactose-6-phosphate isomerase | 6-Phospho-D-galactose <=> D-Tagatose 6-phosphate | cytosol | 5.3.1.26 | SCQ_RS11650 or SCQ_RS11645 | -
b-galactosidase | H2O + Lactose => D-Galactose + D-glucose | cytosol | 3.2.1.23 | SCQ_RS11445 | -
Galactokinase | ATP + D-Galactose => ADP + D-galactopyranose 1-phosphate + H+ | cytosol | 2.7.1.6 | SCQ_RS08005 | -
Galactose-1-Phosphate Uridylyltransferase | D-galactopyranose 1-phosphate + H+ + UTP <=> Diphosphate + UDP-D-galactose(2-) | cytosol | 2.7.7.10, 2.7.7.64 | SCQ_RS14615 or SCQ_RS08015 | -
UDPglucose 4-Epimerase | UDPglucose <=> UDP-D-galactose(2-) | cytosol | 5.1.3.2 | SCQ_RS12405 or SCQ_RS05460 or SCQ_RS14620 or SCQ_RS08010 | -
UDPglucose-Hexose-1-Phosphate Uridylyltransferase | D-galactopyranose 1-phosphate + UDPglucose <=> D-Glucose 1-phosphate + UDP-D-galactose(2-) | cytosol | 2.7.7.12 | - | -
UTP-Glucose-1-Phosphate Uridylyltransferase | D-Glucose 1-phosphate + H+ + UTP <=> Diphosphate + UDPglucose | cytosol | 2.7.7.9 | SCQ_RS11175 | -
Tagatose-bisphosphate aldolase | D-Tagatose 1,6-biphosphate <=> Dihydroxyacetone phosphate + Glyceraldehyde 3-phosphate | cytosol | 4.1.2.40 | SCQ_RS11455 or SCQ_RS05705 | -